Bacteroides_ovatus (ChildrenGutMicrobialGEMs): Methane metabolism
Organism: Bacteroides ovatus
3 reactions.

1. D-Fructose-1,6-bisphosphate D-glyceraldehyde-3-phosphate-lyase, EC 4.1.2.13
   D-fructose-1,6-bisphosphate <=> Glyceraldehyde3-phosphate + Glycerone-phosphate  (cyrosol)

2. ATP:D-fructose-6-phosphate 1-phosphotransferase, EC 2.7.1.11
   ATP + D-fructose-6-phosphate <=> ADP + D-fructose-1,6-bisphosphate  (cyrosol)

3. D-Fructose-1,6-bisphosphate 1-phosphohydrolase, EC 3.1.3.11
   H2O + D-fructose-1,6-bisphosphate => H+ + Phosphate + D-fructose-6-phosphate  (cyrosol)